A KEGG organism pathway
Organism: Podarcis muralis (common wall lizard) (Eukaryotes > Animals > Reptiles > Squamata) (part 2 of 13)
Genes are placed on KEGG's reference pathway by orthology. The organism may not use every step.

Reaction sequence 5
15. (Glc)2 (GlcNAc)2 (Man)9 (PP-Dol)1 <=> (Glc)3 (GlcNAc)2 (Man)9 (PP-Dol)1. Dolichyl D-glucosyl phosphate + G10599 <=> Dolichyl phosphate + G00008 (R06264, EC 2.4.1.256). Catalysed by alpha-1,2-glucosyltransferase: ALG10 (114605086).

Reaction sequence 6
1. beta-D-Glucose 6-phosphate <=> D-Glucono-1,5-lactone 6-phosphate. beta-D-Glucose 6-phosphate + NADP+ <=> D-Glucono-1,5-lactone 6-phosphate + NADPH + H+ (R02736, EC 1.1.1.363, 1.1.1.49). Catalysed by glucose-6-phosphate 1-dehydrogenase: G6PD (114587310); hexose-6-phosphate dehydrogenase: H6PD (114602477). Alternatively: beta-D-Glucose 6-phosphate + NAD+ <=> D-Glucono-1,5-lactone 6-phosphate + NADH + H+ (R10907, EC 1.1.1.363). Catalysed by glucose-6-phosphate 1-dehydrogenase: G6PD.
2. D-Glucono-1,5-lactone 6-phosphate <=> 6-Phospho-D-gluconate. D-Glucono-1,5-lactone 6-phosphate + H2O <=> 6-Phospho-D-gluconate (R02035, EC 3.1.1.31). Catalysed by 6-phosphogluconolactonase: PGLS (114592867); hexose-6-phosphate dehydrogenase: H6PD.
3. 6-Phospho-D-gluconate <=> D-Ribulose 5-phosphate. 6-Phospho-D-gluconate + NADP+ <=> D-Ribulose 5-phosphate + CO2 + NADPH + H+ (R01528, EC 1.1.1.44). Catalysed by 6-phosphogluconate dehydrogenase: PGD (114602461). Alternatively: 6-Phospho-D-gluconate + NAD+ <=> D-Ribulose 5-phosphate + CO2 + NADH + H+ (R10221, EC 1.1.1.343). Catalysed by 6-phosphogluconate dehydrogenase: PGD.
4. D-Ribulose 5-phosphate <=> D-Xylulose 5-phosphate (R01529, EC 5.1.3.1). Catalysed by ribulose-phosphate 3-epimerase: RPE (114583604).
5. From the product of step 3: D-Ribulose 5-phosphate <=> D-Ribose 5-phosphate. D-Ribose 5-phosphate <=> D-Ribulose 5-phosphate (R01056, EC 5.3.1.6). Catalysed by ribose 5-phosphate isomerase A: RPIA (114581895).
6. D-Ribose 5-phosphate + D-Xylulose 5-phosphate <=> Sedoheptulose 7-phosphate + D-Glyceraldehyde 3-phosphate. Sedoheptulose 7-phosphate + D-Glyceraldehyde 3-phosphate <=> D-Ribose 5-phosphate + D-Xylulose 5-phosphate (R01641, EC 2.2.1.1). Catalysed by transketolase: TKT (114591682), 114600182.
7. Sedoheptulose 7-phosphate + D-Glyceraldehyde 3-phosphate <=> D-Erythrose 4-phosphate + D-Fructose 6-phosphate (R08575, EC 2.2.1.2). Catalysed by transaldolase: TALDO1 (114599580).
8. D-Erythrose 4-phosphate + D-Xylulose 5-phosphate <=> D-Fructose 6-phosphate + D-Glyceraldehyde 3-phosphate. D-Fructose 6-phosphate + D-Glyceraldehyde 3-phosphate <=> D-Erythrose 4-phosphate + D-Xylulose 5-phosphate (R01067, EC 2.2.1.1). Catalysed by transketolase: TKT, 114600182.
9. D-Fructose 6-phosphate <=> alpha-D-Glucose 6-phosphate. alpha-D-Glucose 6-phosphate <=> D-Fructose 6-phosphate (R13199, EC 5.3.1.9). Catalysed by glucose-6-phosphate isomerase: GPI (114601827).
10. alpha-D-Glucose 6-phosphate <=> beta-D-Glucose 6-phosphate (R02739, EC 5.3.1.9). Catalysed by glucose-6-phosphate isomerase: GPI.

Reaction sequence 7
1. Dolichyl phosphate D-mannose + [Protein]-L-serine <=> (Man)1 (Ser/Thr)1. Dolichyl phosphate D-mannose + [Protein]-L-serine <=> Dolichyl phosphate + G13027 (R07620, EC 2.4.1.109). Catalysed by dolichyl-phosphate-mannose-protein mannosyltransferase: POMT1 (114589142), POMT2 (114591575).
2. (Man)1 (Ser/Thr)1 <=> (GlcNAc)1 (Man)1 (Ser/Thr)1. UDP-N-acetyl-D-glucosamine + G13027 <=> UDP + G13087 (R11407, EC 2.4.1.312). Catalysed by protein O-mannose beta-1,4-N-acetylglucosaminyltransferase: 114607367, POMGNT2 (114607441).
3. (GlcNAc)1 (Man)1 (Ser/Thr)1 <=> O-mannose core M3. G13087 + UDP-N-acetyl-D-galactosamine <=> O-mannose core M3 + UDP (R12292, EC 2.4.1.313). Catalysed by beta-1,3-N-acetylgalactosaminyltransferase 2: B3GALNT2 (114594411).
4. O-mannose core M3 <=> Phospho-core M3. O-mannose core M3 + ATP <=> Phospho-core M3 + ADP (R12293, EC 2.7.1.183). Catalysed by glycoprotein-mannosyl O6-kinase: 114581527, 114581529.
5. New starting compound: CTP + D-Ribitol 5-phosphate <=> CDP-ribitol. CTP + D-Ribitol 5-phosphate <=> Diphosphate + CDP-ribitol (R02921, EC 2.7.7.40). Catalysed by D-ribitol-5-phosphate cytidylyltransferase: CRPPA (114607101).
6. CDP-ribitol + Phospho-core M3 <=> (GalNAc)1 (GlcNAc)1 (Man)1 (Rib-ol)1 (P)2 (Ser/Thr)1. Phospho-core M3 + CDP-ribitol <=> G13093 + CMP (R12294, EC 2.7.8.-). Catalysed by fukutin: FKTN (114587842).
7. (GalNAc)1 (GlcNAc)1 (Man)1 (Rib-ol)1 (P)2 (Ser/Thr)1 <=> (GalNAc)1 (GlcNAc)1 (Man)1 (Rib-ol)2 (P)3 (Ser/Thr)1. G13093 + CDP-ribitol <=> G13094 + CMP (R12295, EC 2.7.8.-). Catalysed by fukutin-related protein: FKRP (114603278).
8. (GalNAc)1 (GlcNAc)1 (Man)1 (Rib-ol)2 (P)3 (Ser/Thr)1 <=> (GalNAc)1 (GlcNAc)1 (Man)1 (Rib-ol)2 (Xyl)1 (P)3 (Ser/Thr)1. UDP-D-xylose + G13094 <=> UDP + G13095 (R12244, EC 2.4.2.61). Catalysed by alpha-dystroglycan beta1,4-xylosyltransferase: RXYLT1 (114605526).
9. (GalNAc)1 (GlcNAc)1 (Man)1 (Rib-ol)2 (Xyl)1 (P)3 (Ser/Thr)1 <=> (GalNAc)1 (GlcA)1 (GlcNAc)1 (Man)1 (Rib-ol)2 (Xyl)1 (P)3 (Ser/Thr)1. G13095 + UDP-D-glucuronate <=> G13096 + UDP (R12296, EC 2.4.1.-). Catalysed by beta-1,4-glucuronyltransferase 1: B4GAT1 (114586272).
10. (GalNAc)1 (GlcA)1 (GlcNAc)1 (Man)1 (Rib-ol)2 (Xyl)1 (P)3 (Ser/Thr)1 <=> (GalNAc)1 (GlcA)1 (GlcNAc)1 (Man)1 (Rib-ol)2 (Xyl)2 (P)3 (Ser/Thr)1. G13096 + UDP-D-xylose <=> G13097 + UDP (R12297, EC 2.4.2.-). Catalysed by glycosyltransferase-like protein LARGE: LARGE2 (114596062), LARGE1 (114604821).
11. (GalNAc)1 (GlcA)1 (GlcNAc)1 (Man)1 (Rib-ol)2 (Xyl)2 (P)3 (Ser/Thr)1 <=> (GalNAc)1 (GlcA)2 (GlcNAc)1 (Man)1 (Rib-ol)2 (Xyl)2 (P)3 (Ser/Thr)1. G13097 + UDP-D-glucuronate <=> G13098 + UDP (R12298, EC 2.4.1.-). Catalysed by glycosyltransferase-like protein LARGE: LARGE2, LARGE1.

Reaction sequence 8 (genes listed for only part of it)
1. 5-Phospho-alpha-D-ribose 1-diphosphate + L-Glutamine <=> 5-Phosphoribosylamine. 5-Phosphoribosylamine + Diphosphate + L-Glutamate <=> L-Glutamine + 5-Phospho-alpha-D-ribose 1-diphosphate + H2O (R01072, EC 2.4.2.14). Catalysed by amidophosphoribosyltransferase: PPAT (114603708).
2. 5-Phosphoribosylamine <=> 5'-Phosphoribosylglycinamide. ATP + 5-Phosphoribosylamine + Glycine <=> ADP + Orthophosphate + 5'-Phosphoribosylglycinamide (R04144, EC 6.3.4.13). Catalysed by phosphoribosylamine--glycine ligase / phosphoribosylglycinamide formyltransferase / phosphoribosylformylglycinamidine cyclo-ligase: 114596055, 114596056.
3. 5'-Phosphoribosylglycinamide <=> 5'-Phosphoribosyl-N-formylglycinamide. 10-Formyltetrahydrofolate + 5'-Phosphoribosylglycinamide <=> Tetrahydrofolate + 5'-Phosphoribosyl-N-formylglycinamide (R04325, EC 2.1.2.2). Catalysed by phosphoribosylamine--glycine ligase / phosphoribosylglycinamide formyltransferase / phosphoribosylformylglycinamidine cyclo-ligase: 114596055, 114596056.
4. 5'-Phosphoribosyl-N-formylglycinamide <=> 2-(Formamido)-N1-(5'-phosphoribosyl)acetamidine. ATP + 5'-Phosphoribosyl-N-formylglycinamide + L-Glutamine + H2O <=> ADP + Orthophosphate + 2-(Formamido)-N1-(5'-phosphoribosyl)acetamidine + L-Glutamate (R04463, EC 6.3.5.3). Catalysed by phosphoribosylformylglycinamidine synthase: PFAS (114581770).
5. 2-(Formamido)-N1-(5'-phosphoribosyl)acetamidine <=> Aminoimidazole ribotide. ATP + 2-(Formamido)-N1-(5'-phosphoribosyl)acetamidine <=> ADP + Orthophosphate + Aminoimidazole ribotide (R04208, EC 6.3.3.1). Catalysed by phosphoribosylamine--glycine ligase / phosphoribosylglycinamide formyltransferase / phosphoribosylformylglycinamidine cyclo-ligase: 114596055, 114596056.
6. Aminoimidazole ribotide <=> 5-Carboxyamino-1-(5-phospho-D-ribosyl)imidazole. Reaction R07404. No gene is listed for this step.
7. 5-Carboxyamino-1-(5-phospho-D-ribosyl)imidazole <=> 1-(5-Phospho-D-ribosyl)-5-amino-4-imidazolecarboxylate. Reaction R07405. No gene is listed for this step.
- Alternative to steps 6-7: Aminoimidazole ribotide <=> 1-(5-Phospho-D-ribosyl)-5-amino-4-imidazolecarboxylate. 1-(5-Phospho-D-ribosyl)-5-amino-4-imidazolecarboxylate <=> Aminoimidazole ribotide + CO2 (R04209, EC 4.1.1.21). Catalysed by phosphoribosylaminoimidazole carboxylase / phosphoribosylaminoimidazole-succinocarboxamide synthase: PAICS (114603707).
8. 1-(5-Phospho-D-ribosyl)-5-amino-4-imidazolecarboxylate <=> 1-(5'-Phosphoribosyl)-5-amino-4-(N-succinocarboxamide)-imidazole. ATP + 1-(5-Phospho-D-ribosyl)-5-amino-4-imidazolecarboxylate + L-Aspartate <=> ADP + Orthophosphate + 1-(5'-Phosphoribosyl)-5-amino-4-(N-succinocarboxamide)-imidazole (R04591, EC 6.3.2.6). Catalysed by phosphoribosylaminoimidazole carboxylase / phosphoribosylaminoimidazole-succinocarboxamide synthase: PAICS.
9. 1-(5'-Phosphoribosyl)-5-amino-4-(N-succinocarboxamide)-imidazole <=> 1-(5'-Phosphoribosyl)-5-amino-4-imidazolecarboxamide. 1-(5'-Phosphoribosyl)-5-amino-4-(N-succinocarboxamide)-imidazole <=> Fumarate + 1-(5'-Phosphoribosyl)-5-amino-4-imidazolecarboxamide (R04559, EC 4.3.2.2). Catalysed by adenylosuccinate lyase: ADSL (114605343).
10. 1-(5'-Phosphoribosyl)-5-amino-4-imidazolecarboxamide <=> 1-(5'-Phosphoribosyl)-5-formamido-4-imidazolecarboxamide. 10-Formyltetrahydrofolate + 1-(5'-Phosphoribosyl)-5-amino-4-imidazolecarboxamide <=> Tetrahydrofolate + 1-(5'-Phosphoribosyl)-5-formamido-4-imidazolecarboxamide (R04560, EC 2.1.2.3). Catalysed by phosphoribosylaminoimidazolecarboxamide formyltransferase / IMP cyclohydrolase: ATIC (114583274).
11. 1-(5'-Phosphoribosyl)-5-formamido-4-imidazolecarboxamide <=> IMP. IMP + H2O <=> 1-(5'-Phosphoribosyl)-5-formamido-4-imidazolecarboxamide (R01127, EC 3.5.4.10). Catalysed by phosphoribosylaminoimidazolecarboxamide formyltransferase / IMP cyclohydrolase: ATIC.

Reaction sequence 9
1. L-Lysine <=> N6-(L-1,3-Dicarboxypropyl)-L-lysine. N6-(L-1,3-Dicarboxypropyl)-L-lysine + NADP+ + H2O <=> L-Lysine + 2-Oxoglutarate + NADPH + H+ (R00716, EC 1.5.1.8). Catalysed by alpha-aminoadipic semialdehyde synthase: AASS (114605071).
2. N6-(L-1,3-Dicarboxypropyl)-L-lysine <=> L-2-Aminoadipate 6-semialdehyde. N6-(L-1,3-Dicarboxypropyl)-L-lysine + NAD+ + H2O <=> L-Glutamate + L-2-Aminoadipate 6-semialdehyde + NADH + H+ (R02313, EC 1.5.1.9). Catalysed by alpha-aminoadipic semialdehyde synthase: AASS.
3. L-2-Aminoadipate 6-semialdehyde <=> L-2-Aminoadipate. L-2-Aminoadipate 6-semialdehyde + NAD+ + H2O <=> L-2-Aminoadipate + NADH + H+ (R03102, EC 1.2.1.31). Catalysed by aldehyde dehydrogenase family 7 member A1: ALDH7A1 (114606883), 114606885. Alternatively: L-2-Aminoadipate 6-semialdehyde + NADP+ + H2O <=> L-2-Aminoadipate + NADPH + H+ (R03103, EC 1.2.1.31). Catalysed by aldehyde dehydrogenase family 7 member A1: ALDH7A1, 114606885.
4. L-2-Aminoadipate <=> 2-Oxoadipate. L-2-Aminoadipate + 2-Oxoglutarate <=> 2-Oxoadipate + L-Glutamate (R01939, EC 2.6.1.39). Catalysed by kynurenine/2-aminoadipate aminotransferase: 114603887, AADAT (114604287).
5. 2-Oxoadipate + Enzyme N6-(lipoyl)lysine => [Dihydrolipoyllysine-residue succinyltransferase] S-glutaryldihydrolipoyllysine. 2-Oxoadipate + Enzyme N6-(lipoyl)lysine <=> [Dihydrolipoyllysine-residue succinyltransferase] S-glutaryldihydrolipoyllysine + CO2 (R01940, EC 1.2.4.-). Catalysed by 2-oxoadipate dehydrogenase E1 component: DHTKD1 (114605061). Alternatively: 2-Oxoadipate + Thiamin diphosphate <=> 4-Carboxy-1-hydroxybutyryl-ThPP + CO2 (R13166, EC 1.2.4.-). Catalysed by 2-oxoadipate dehydrogenase E1 component: DHTKD1. Then: 4-Carboxy-1-hydroxybutyryl-ThPP + Enzyme N6-(lipoyl)lysine <=> [Dihydrolipoyllysine-residue succinyltransferase] S-glutaryldihydrolipoyllysine + Thiamin diphosphate (R13167, EC 1.2.4.-). Catalysed by 2-oxoadipate dehydrogenase E1 component: DHTKD1.
6. [Dihydrolipoyllysine-residue succinyltransferase] S-glutaryldihydrolipoyllysine => Glutaryl-CoA. Glutaryl-CoA + Enzyme N6-(dihydrolipoyl)lysine <=> CoA + [Dihydrolipoyllysine-residue succinyltransferase] S-glutaryldihydrolipoyllysine (R02571, EC 2.3.1.61). Catalysed by 2-oxoglutarate dehydrogenase E2 component (dihydrolipoamide succinyltransferase): DLST (114591916).
- Alternative to steps 5-6: 2-Oxoadipate <=> Glutaryl-CoA. 2-Oxoadipate + CoA + NAD+ <=> Glutaryl-CoA + CO2 + NADH + H+ (R01933, EC 1.2.1.-). Catalysed by dihydrolipoyl dehydrogenase: DLD (114605034); 2-oxoglutarate dehydrogenase E2 component (dihydrolipoamide succinyltransferase): DLST; 2-oxoadipate dehydrogenase E1 component: DHTKD1.
7. New starting compound: Enzyme N6-(dihydrolipoyl)lysine <=> Enzyme N6-(lipoyl)lysine. Enzyme N6-(dihydrolipoyl)lysine + NAD+ <=> Enzyme N6-(lipoyl)lysine + NADH + H+ (R07618, EC 1.8.1.4). Catalysed by dihydrolipoyl dehydrogenase: DLD.
8. From the product of step 6: Glutaryl-CoA <=> Crotonoyl-CoA. Glutaryl-CoA + Electron-transferring flavoprotein <=> Crotonoyl-CoA + Reduced electron-transferring flavoprotein + CO2 (R02488, EC 1.3.8.6). Catalysed by glutaryl-CoA dehydrogenase: GCDH (114587978).
9. Crotonoyl-CoA <=> (S)-3-Hydroxybutanoyl-CoA. Reaction R03026 (ECHS1, EHHADH, HADHA), as in step 26 of reaction sequence 2.
10. (S)-3-Hydroxybutanoyl-CoA <=> Acetoacetyl-CoA. Reaction R01975 (HADH, EHHADH), as in step 27 of reaction sequence 2.

Reaction sequence 10
1. alpha-D-Glucose <=> alpha-D-Glucose 6-phosphate. ATP + alpha-D-Glucose <=> ADP + alpha-D-Glucose 6-phosphate (R01786, EC 2.7.1.1, 2.7.1.2). Catalysed by hexokinase: HK3 (114591431), 114597200, HK1 (114597201), HK2 (114602649); glucokinase: GCK (114585937).
2. alpha-D-Glucose 6-phosphate <=> D-Fructose 6-phosphate. Reaction R13199 (GPI), as in step 9 of reaction sequence 6.
3. D-Fructose 6-phosphate <=> D-Fructose 1,6-bisphosphate. ATP + D-Fructose 6-phosphate <=> ADP + D-Fructose 1,6-bisphosphate (R00756, EC 2.7.1.11). Catalysed by 6-phosphofructokinase 1: PFKM (114586390), PFKL (114597703), PFKP (114607225).
4. D-Fructose 1,6-bisphosphate <=> Glycerone phosphate + D-Glyceraldehyde 3-phosphate (R01068, EC 4.1.2.13). Catalysed by fructose-bisphosphate aldolase, class I: ALDOA (114581852), ALDOC (114585662), ALDOB (114587776).
5. Glycerone phosphate <=> D-Glyceraldehyde 3-phosphate. D-Glyceraldehyde 3-phosphate <=> Glycerone phosphate (R01015, EC 5.3.1.1). Catalysed by triosephosphate isomerase (TIM): TPI1 (114587774).
6. D-Glyceraldehyde 3-phosphate <=> 3-Phospho-D-glyceroyl phosphate. D-Glyceraldehyde 3-phosphate + Orthophosphate + NAD+ <=> 3-Phospho-D-glyceroyl phosphate + NADH + H+ (R01061, EC 1.2.1.12). Catalysed by glyceraldehyde 3-phosphate dehydrogenase (phosphorylating): GAPDH (114587728); glyceraldehyde-3-phosphate dehydrogenase (phosphorylating), spermatogenic: GAPDHS (114603520).
7. 3-Phospho-D-glyceroyl phosphate <=> 3-Phospho-D-glycerate. ATP + 3-Phospho-D-glycerate <=> ADP + 3-Phospho-D-glyceroyl phosphate (R01512, EC 2.7.2.3). Catalysed by phosphoglycerate kinase: PGK1 (114588979).
8. 3-Phospho-D-glycerate <=> 2-Phospho-D-glycerate. 2-Phospho-D-glycerate <=> 3-Phospho-D-glycerate (R01518, EC 5.4.2.11). Catalysed by 2,3-bisphosphoglycerate-dependent phosphoglycerate mutase: PGAM2 (114585738), PGAM1 (114597581); bisphosphoglycerate/phosphoglycerate mutase: BPGM (114605263).
9. 2-Phospho-D-glycerate <=> Phosphoenolpyruvate. 2-Phospho-D-glycerate <=> Phosphoenolpyruvate + H2O (R00658, EC 4.2.1.11). Catalysed by enolase 1/2/3: ENO3 (114582433), ENO2 (114587666), ENO1 (114602488); enolase 4: ENO4 (114597451).
10. Phosphoenolpyruvate <=> Pyruvate. ATP + Pyruvate <=> ADP + Phosphoenolpyruvate (R00200, EC 2.7.1.40). Catalysed by pyruvate kinase: PKM (114584947); pyruvate kinase isozymes R/L: PKLR (114586554).

Reaction sequence 11 (genes listed for only part of it)
1. L-Methionine <=> S-Adenosyl-L-methionine. Orthophosphate + Diphosphate + S-Adenosyl-L-methionine <=> ATP + L-Methionine + H2O (R00177, EC 2.5.1.6). Catalysed by S-adenosylmethionine synthetase: 114587961, MAT2B (114590855), MAT1A (114597104), 114602848.
2. S-Adenosyl-L-methionine <=> S-Adenosylmethioninamine. S-Adenosyl-L-methionine + H+ <=> S-Adenosylmethioninamine + CO2 (R00178, EC 4.1.1.50). Catalysed by S-adenosylmethionine decarboxylase: AMD1 (114594044).
3. S-Adenosylmethioninamine <=> 5'-Methylthioadenosine. S-Adenosylmethioninamine + Putrescine <=> 5'-Methylthioadenosine + Spermidine (R01920, EC 2.5.1.16). Catalysed by spermidine synthase: SRM (114602442).
4. 5'-Methylthioadenosine <=> 5-Methylthio-D-ribose. Reaction R01401. No gene is listed for this step.
5. 5-Methylthio-D-ribose <=> S-Methyl-5-thio-D-ribose 1-phosphate. Reaction R04143. No gene is listed for this step.
- Alternative to steps 4-5: 5'-Methylthioadenosine <=> S-Methyl-5-thio-D-ribose 1-phosphate. 5'-Methylthioadenosine + Orthophosphate <=> Adenine + S-Methyl-5-thio-D-ribose 1-phosphate (R01402, EC 2.4.2.28). Catalysed by 5'-methylthioadenosine phosphorylase: MTAP (114588062); purine-nucleoside/S-methyl-5'-thioadenosine phosphorylase / adenosine deaminase: LACC1 (114581968).
6. S-Methyl-5-thio-D-ribose 1-phosphate <=> S-Methyl-5-thio-D-ribulose 1-phosphate (R04420, EC 5.3.1.23). Catalysed by methylthioribose-1-phosphate isomerase: MRI1 (114597778).
7. S-Methyl-5-thio-D-ribulose 1-phosphate <=> 2,3-Diketo-5-methylthiopentyl-1-phosphate. S-Methyl-5-thio-D-ribulose 1-phosphate <=> 2,3-Diketo-5-methylthiopentyl-1-phosphate + H2O (R07392, EC 4.2.1.109). Catalysed by methylthioribulose-1-phosphate dehydratase: APIP (114596500).
8. 2,3-Diketo-5-methylthiopentyl-1-phosphate <=> 2-Hydroxy-3-keto-5-methylthiopentenyl-1-phosphate. Reaction R07393. No gene is listed for this step.
9. 2-Hydroxy-3-keto-5-methylthiopentenyl-1-phosphate <=> 1,2-Dihydroxy-5-(methylthio)pent-1-en-3-one. Reaction R07394. No gene is listed for this step.
- Alternative to steps 8-9: 2,3-Diketo-5-methylthiopentyl-1-phosphate <=> 1,2-Dihydroxy-5-(methylthio)pent-1-en-3-one. 2,3-Diketo-5-methylthiopentyl-1-phosphate + H2O <=> 1,2-Dihydroxy-5-(methylthio)pent-1-en-3-one + Orthophosphate (R07395, EC 3.1.3.77). Catalysed by enolase-phosphatase E1: ENOPH1 (114604067).
10. 1,2-Dihydroxy-5-(methylthio)pent-1-en-3-one <=> 4-Methylthio-2-oxobutanoic acid. 1,2-Dihydroxy-5-(methylthio)pent-1-en-3-one + Oxygen <=> 4-Methylthio-2-oxobutanoic acid + Formate (R07364, EC 1.13.11.54). Catalysed by 1,2-dihydroxy-3-keto-5-methylthiopentene dioxygenase: ADI1 (114593759).
11. 4-Methylthio-2-oxobutanoic acid <=> L-Methionine. 4-Methylthio-2-oxobutanoic acid + L-Glutamate <=> L-Methionine + 2-Oxoglutarate (R07396, EC 2.6.1.5). Catalysed by tyrosine aminotransferase: TAT (114602047).

Reaction sequence 12
1. L-Leucine <=> 4-Methyl-2-oxopentanoate. L-Leucine + 2-Oxoglutarate <=> 4-Methyl-2-oxopentanoate + L-Glutamate (R01090, EC 2.6.1.42). Catalysed by branched-chain amino acid aminotransferase: BCAT2 (114581496), BCAT1 (114604996).
2. 4-Methyl-2-oxopentanoate + Enzyme N6-(lipoyl)lysine => [Dihydrolipoyllysine-residue (2-methylpropanoyl)transferase] S-(3-methylbutanoyl)dihydrolipoyllysine. 4-Methyl-2-oxopentanoate + Thiamin diphosphate <=> 3-Methyl-1-hydroxybutyl-ThPP + CO2 (R07601, EC 1.2.4.4). Catalysed by 2-oxoisovalerate dehydrogenase E1 component subunit alpha: BCKDHA (114603299); 2-oxoisovalerate dehydrogenase E1 component subunit beta: BCKDHB (114593900). Then: 3-Methyl-1-hydroxybutyl-ThPP + Enzyme N6-(lipoyl)lysine <=> [Dihydrolipoyllysine-residue (2-methylpropanoyl)transferase] S-(3-methylbutanoyl)dihydrolipoyllysine + Thiamin diphosphate (R07602, EC 1.2.4.4). Catalysed by 2-oxoisovalerate dehydrogenase E1 component subunit alpha: BCKDHA; 2-oxoisovalerate dehydrogenase E1 component subunit beta: BCKDHB.
3. [Dihydrolipoyllysine-residue (2-methylpropanoyl)transferase] S-(3-methylbutanoyl)dihydrolipoyllysine <=> 3-Methylbutanoyl-CoA + Enzyme N6-(dihydrolipoyl)lysine. 3-Methylbutanoyl-CoA + Enzyme N6-(dihydrolipoyl)lysine <=> CoA + [Dihydrolipoyllysine-residue (2-methylpropanoyl)transferase] S-(3-methylbutanoyl)dihydrolipoyllysine (R04097, EC 2.3.1.168). Catalysed by 2-oxoisovalerate dehydrogenase E2 component (dihydrolipoyl transacylase): DBT (114598707).
4. Enzyme N6-(dihydrolipoyl)lysine <=> Enzyme N6-(lipoyl)lysine. Reaction R07618 (DLD), as in step 7 of reaction sequence 9.
5. From the product of step 3: 3-Methylbutanoyl-CoA <=> 3-Methylcrotonyl-CoA. 3-Methylbutanoyl-CoA + FAD <=> 3-Methylcrotonyl-CoA + FADH2 (R04095, EC 1.3.8.4, 1.3.8.7). Catalysed by acyl-CoA dehydrogenase: ACADM; isovaleryl-CoA dehydrogenase: IVD (114593835).
6. 3-Methylcrotonyl-CoA <=> 3-Methylglutaconyl-CoA. ATP + 3-Methylcrotonyl-CoA + HCO3- <=> ADP + Orthophosphate + 3-Methylglutaconyl-CoA (R04138, EC 6.4.1.4). Catalysed by 3-methylcrotonyl-CoA carboxylase alpha subunit: MCCC1 (114598036); 3-methylcrotonyl-CoA carboxylase beta subunit: 114598867, MCCC2 (114606368).
7. 3-Methylglutaconyl-CoA <=> (S)-3-Hydroxy-3-methylglutaryl-CoA. (S)-3-Hydroxy-3-methylglutaryl-CoA <=> 3-Methylglutaconyl-CoA + H2O (R02085, EC 4.2.1.18). Catalysed by methylglutaconyl-CoA hydratase: AUH (114606630).
8. (S)-3-Hydroxy-3-methylglutaryl-CoA <=> Acetoacetate. (S)-3-Hydroxy-3-methylglutaryl-CoA <=> Acetyl-CoA + Acetoacetate (R01360, EC 4.1.3.4). Catalysed by hydroxymethylglutaryl-CoA lyase: HMGCLL1 (114593833), HMGCL (114601589).

Reaction sequence 13
1. 1-Phosphatidyl-D-myo-inositol <=> (GlcNAc)1 (Ino-P)1. UDP-N-acetyl-D-glucosamine + 1-Phosphatidyl-D-myo-inositol <=> UDP + G00143 (R05916, EC 2.4.1.198). Catalysed by phosphatidylinositol N-acetylglucosaminyltransferase subunit A: PIGA (114598466); phosphatidylinositol N-acetylglucosaminyltransferase subunit H: 114594591, PIGH (114595390); phosphatidylinositol N-acetylglucosaminyltransferase subunit C: PIGC (114598488); phosphatidylinositol N-acetylglucosaminyltransferase subunit Q: PIGQ (114584059); phosphatidylinositol N-acetylglucosaminyltransferase subunit P: PIGP (114596085); dolichol phosphate-mannose biosynthesis regulatory protein: DPM2 (114589245), 114590261; phosphatidylinositol N-acetylglucosaminyltransferase subunit Y: PIGY (114603979).
2. (GlcNAc)1 (Ino-P)1 <=> (GlcN)1 (Ino-P)1. G00143 + H2O <=> G00144 + Acetate (R05917, EC 3.5.1.89). Catalysed by N-acetylglucosaminylphosphatidylinositol deacetylase: PIGL (114585391).
3. (GlcN)1 (Ino-P)1 <=> (GlcN)1 (Ino(acyl)-P)1. G00144 + Palmitoyl-CoA <=> G00145 + CoA (R05918, EC 2.3.-.-). Catalysed by glucosaminylphosphatidylinositol acyltransferase: PIGW (114585714).
4. (GlcN)1 (Ino(acyl)-P)1 <=> (GlcN)1 (Ino(acyl)-P)1 (Man)1. Dolichyl phosphate D-mannose + G00145 <=> Dolichyl phosphate + G00146 (R05919, EC 2.4.1.-). Catalysed by GPI mannosyltransferase 1 subunit M: PIGM (114604615); GPI mannosyltransferase 1 subunit X: PIGX (114597727).
5. (GlcN)1 (Ino(acyl)-P)1 (Man)1 <=> (GlcN)1 (Ino(acyl)-P)1 (Man)2. G00146 + Dolichyl phosphate D-mannose <=> G13128 + Dolichyl phosphate (R12350, EC 2.4.1.-). Catalysed by GPI mannosyltransferase 2: PIGV (114601520).
6. (GlcN)1 (Ino(acyl)-P)1 (Man)2 <=> (GlcN)1 (Ino(acyl)-P)1 (Man)2 (EtN)1 (P)1. G13128 + Phosphatidylethanolamine <=> G00148 + 1,2-Diacyl-sn-glycerol (R12351, EC 2.7.-.-). Catalysed by GPI ethanolamine phosphate transferase 1: PIGN (114600985).
7. (GlcN)1 (Ino(acyl)-P)1 (Man)2 (EtN)1 (P)1 <=> (GlcN)1 (Ino(acyl)-P)1 (Man)3 (EtN)1 (P)1. Dolichyl phosphate D-mannose + G00148 <=> Dolichyl phosphate + G00149 (R05922, EC 2.4.1.-). Catalysed by GPI mannosyltransferase 3: PIGB (114584783).
8. (GlcN)1 (Ino(acyl)-P)1 (Man)3 (EtN)1 (P)1 <=> (GlcN)1 (Ino(acyl)-P)1 (Man)3 (EtN)2 (P)2. Phosphatidylethanolamine + G00149 <=> 1,2-Diacyl-sn-glycerol + G13044 (R08107, EC 2.7.-.-). Catalysed by GPI ethanolamine phosphate transferase 2/3 subunit F: PIGF (114594753); GPI ethanolamine phosphate transferase 3 subunit O: PIGO (114606302).
9. (GlcN)1 (Ino(acyl)-P)1 (Man)3 (EtN)2 (P)2 <=> (GlcN)1 (Ino(acyl)-P)1 (Man)3 (EtN)3 (P)3. Phosphatidylethanolamine + G13044 <=> 1,2-Diacyl-sn-glycerol + G13152 (R12702, EC 2.7.-.-). Catalysed by GPI ethanolamine phosphate transferase 2/3 subunit F: PIGF; ethanolamine phosphate transferase 2 subunit G: PIGG (114587398).

Reaction sequence 14
1. Oxaloacetate <=> Phosphoenolpyruvate. GTP + Oxaloacetate <=> GDP + Phosphoenolpyruvate + CO2 (R00431, EC 4.1.1.32). Catalysed by phosphoenolpyruvate carboxykinase (GTP): PCK2 (114582644), PCK1 (114599675). Alternatively: ITP + Oxaloacetate <=> IDP + Phosphoenolpyruvate + CO2 (R00726, EC 4.1.1.32). Catalysed by phosphoenolpyruvate carboxykinase (GTP): PCK2, PCK1.
2. Phosphoenolpyruvate <=> 2-Phospho-D-glycerate. Reaction R00658 (ENO3, ENO2, ENO1, ENO4), as in step 9 of reaction sequence 10.
3. 2-Phospho-D-glycerate <=> 3-Phospho-D-glycerate. Reaction R01518 (PGAM2, PGAM1, BPGM), as in step 8 of reaction sequence 10.
4. 3-Phospho-D-glycerate <=> 3-Phospho-D-glyceroyl phosphate. Reaction R01512 (PGK1), as in step 7 of reaction sequence 10.
5. 3-Phospho-D-glyceroyl phosphate <=> D-Glyceraldehyde 3-phosphate. Reaction R01061 (GAPDH, GAPDHS), as in step 6 of reaction sequence 10.
6. D-Glyceraldehyde 3-phosphate <=> Glycerone phosphate. Reaction R01015 (TPI1), as in step 5 of reaction sequence 10.
7. Glycerone phosphate + D-Glyceraldehyde 3-phosphate <=> D-Fructose 1,6-bisphosphate. Reaction R01068 (ALDOA, ALDOC, ALDOB), as in step 4 of reaction sequence 10.
8. D-Fructose 1,6-bisphosphate <=> D-Fructose 6-phosphate. D-Fructose 1,6-bisphosphate + H2O <=> D-Fructose 6-phosphate + Orthophosphate (R00762, EC 3.1.3.11). Catalysed by fructose-1,6-bisphosphatase I: 114606603, 114606778, 114606811.

Reaction sequence 15
1. UDP-glucose <=> UDP-glucuronate. UDP-glucose + H2O + 2 NAD+ <=> UDP-glucuronate + 2 NADH + 2 H+ (R00286, EC 1.1.1.22). Catalysed by UDPglucose 6-dehydrogenase: UGDH (114604768).
2. UDP-glucuronate <=> beta-D-Glucuronoside. UDP-glucuronate + ROH <=> UDP + beta-D-Glucuronoside (R01383, EC 2.4.1.17). Catalysed by glucuronosyltransferase: 114581880, 114582002, 114582625, 114582812, 114583241, 114583680, 114583729.
3. beta-D-Glucuronoside <=> D-Glucuronate. H2O + beta-D-Glucuronoside <=> D-Glucuronate + Alcohol (R01478, EC 3.2.1.31). Catalysed by beta-glucuronidase: GUSB (114585927); klotho: KL (114595792).
4. D-Glucuronate <=> L-Gulonate. L-Gulonate + NADP+ <=> D-Glucuronate + NADPH + H+ (R01481, EC 1.1.1.2). Catalysed by alcohol dehydrogenase (NADP+): AKR1A1 (114599099).
5. L-Gulonate <=> 3-Dehydro-L-gulonate. L-Gulonate + NAD+ <=> 3-Dehydro-L-gulonate + NADH + H+ (R02640, EC 1.1.1.45). Catalysed by L-gulonate 3-dehydrogenase: CRYL1 (114595713).
6. 3-Dehydro-L-gulonate <=> L-Xylulose. 3-Dehydro-L-gulonate <=> L-Xylulose + CO2 (R01905, EC 4.1.1.34). Catalysed by dehydro-L-gulonate decarboxylase: BKGD (114595626).
7. L-Xylulose <=> Xylitol. Xylitol + NADP+ <=> L-Xylulose + NADPH + H+ (R01904, EC 1.1.1.10). Catalysed by L-xylulose reductase: DCXR (114589689).
8. Xylitol <=> D-Xylulose. Xylitol + NAD+ <=> D-Xylulose + NADH + H+ (R01896, EC 1.1.1.14). Catalysed by L-iditol 2-dehydrogenase: SORD (114584327).
9. D-Xylulose <=> D-Xylulose 5-phosphate. ATP + D-Xylulose <=> ADP + D-Xylulose 5-phosphate (R01639, EC 2.7.1.17). Catalysed by xylulokinase: XYLB (114607094).

Reaction sequence 16
1. (GlcNAc)3 (Man)5 (Asn)1 <=> (GlcNAc)3 (Man)3 (Asn)1. G00013 + 2 H2O <=> G00014 + 2 alpha-D-Mannose (R05984, EC 3.2.1.114). Catalysed by alpha-mannosidase II: MAN2A2 (114584355), MAN2A1 (114606107).
2. (GlcNAc)3 (Man)3 (Asn)1 <=> (GlcNAc)4 (Man)3 (Asn)1. UDP-N-acetyl-D-glucosamine + G00014 <=> UDP + G00015 (R05985, EC 2.4.1.143). Catalysed by alpha-1,6-mannosyl-glycoprotein beta-1,2-N-acetylglucosaminyltransferase: MGAT2 (114591718).
3. (GlcNAc)4 (Man)3 (Asn)1 <=> (GlcNAc)5 (Man)3 (Asn)1. UDP-N-acetyl-D-glucosamine + G00015 <=> UDP + G00019 (R05986, EC 2.4.1.144). Catalysed by beta-1,4-mannosyl-glycoprotein beta-1,4-N-acetylglucosaminyltransferase: MGAT3 (114604955).
4. From the product of step 2: (GlcNAc)4 (Man)3 (Asn)1 <=> (GlcNAc)5 (Man)3 (Asn)1. UDP-N-acetyl-D-glucosamine + G00015 <=> UDP + G00020 (R05987, EC 2.4.1.145). Catalysed by alpha-1,3-mannosylglycoprotein beta-1,4-N-acetylglucosaminyltransferase A/B: MGAT4B (114590859), MGAT4A (114596371), MGAT4D (114604692).
5. (GlcNAc)5 (Man)3 (Asn)1 <=> (GlcNAc)6 (Man)3 (Asn)1. UDP-N-acetyl-D-glucosamine + G00020 <=> UDP + G00021 (R05991, EC 2.4.1.155). Catalysed by alpha-1,3(6)-mannosylglycoprotein beta-1,6-N-acetyl-glucosaminyltransferase: MGAT5 (114604540); mannosyl alpha-1,6-glycoprotein beta-1,6-N-acetyl-glucosaminyltransferase, isozyme B: MGAT5B (114590668).
6. (GlcNAc)6 (Man)3 (Asn)1 <=> (GlcNAc)7 (Man)3 (Asn)1. UDP-N-acetyl-D-glucosamine + G00021 <=> UDP + G00022 (R05992, EC 2.4.1.201). Catalysed by alpha-1,3-mannosylglycoprotein beta-1,4-N-acetylglucosaminyltransferase C: 114599446, MGAT4C (114605745).
7. From the product of step 2: (GlcNAc)4 (Man)3 (Asn)1 <=> Core fucose. GDP-L-fucose + G00015 <=> GDP + Core fucose (R05988, EC 2.4.1.68). Catalysed by glycoprotein 6-alpha-L-fucosyltransferase: FUT8 (114595586).
8. Core fucose <=> (Gal)2 (GlcNAc)4 (LFuc)1 (Man)3 (Asn)1. 2 UDP-D-galactose + Core fucose <=> 2 UDP + G00017 (R05989, EC 2.4.1.38). Catalysed by beta-1,4-galactosyltransferase 1: B4GALT1 (114587454); beta-1,4-galactosyltransferase 2: B4GALT2 (114599120); beta-1,4-galactosyltransferase 3: B4GALT3 (114587210), 114595808.
9. (Gal)2 (GlcNAc)4 (LFuc)1 (Man)3 (Asn)1 <=> DS 3. 2 CMP-N-acetylneuraminate + G00017 <=> 2 CMP + DS 3 (R05990, EC 2.4.3.1). Catalysed by beta-galactoside alpha-2,6-sialyltransferase (sialyltransferase 1): 114595050, ST6GAL1 (114597762).

Reaction sequence 17
1. AMP <=> IMP. AMP + H2O <=> IMP + Ammonia (R00181, EC 3.5.4.6). Catalysed by AMP deaminase: AMPD3 (114597916), AMPD2 (114599171), AMPD1 (114599396).
2. IMP <=> Inosine. IMP + H2O <=> Inosine + Orthophosphate (R01126, EC 3.1.3.5). Catalysed by 5'-nucleotidase: NT5M (114584655), NT5C (114590594), NT5C1B (114593695), NT5C2 (114597525), 114599311, NT5C1A (114601684), NT5DC4 (114602713); 5'-nucleotidase: NT5E (114593924).
3. From the substrate of step 1: AMP <=> Adenosine. AMP + H2O <=> Adenosine + Orthophosphate (R00183, EC 3.1.3.5). Catalysed by 5'-nucleotidase: NT5M, NT5C, NT5C1B, NT5C2, 114599311, NT5C1A, NT5DC4; 5'-nucleotidase: NT5E.
4. Adenosine <=> Inosine. Adenosine + H2O <=> Inosine + Ammonia (R01560, EC 3.5.4.4). Catalysed by adenosine deaminase: ADA (114599585); purine-nucleoside/S-methyl-5'-thioadenosine phosphorylase / adenosine deaminase: LACC1; adenosine deaminase CECR1: ADA2 (114605814).
5. Inosine <=> Hypoxanthine. Inosine + Orthophosphate <=> Hypoxanthine + alpha-D-Ribose 1-phosphate (R01863, EC 2.4.2.1). Catalysed by purine-nucleoside phosphorylase: PNP (114582316), 114599954; purine-nucleoside/S-methyl-5'-thioadenosine phosphorylase / adenosine deaminase: LACC1.
6. Hypoxanthine <=> Xanthine. Hypoxanthine + NAD+ + H2O <=> Xanthine + NADH + H+ (R01768, EC 1.17.1.4). Catalysed by xanthine dehydrogenase/oxidase: XDH (114594599). Alternatively: Hypoxanthine + Oxygen + H2O <=> Xanthine + Hydrogen peroxide (R01769, EC 1.17.3.2). Catalysed by xanthine dehydrogenase/oxidase: XDH.

Name of this pathway: Metabolic pathways - Podarcis muralis (common wall lizard)
KEGG pathway pmua01100
